One subsystem of AGORA2 Staphylococcus epidermidis SK135, a genome-scale metabolic model of Staphylococcus epidermidis SK135, version 2.01: 4 reactions and 7 genes.

- Adenine + 5-Phospho-alpha-D-ribose 1-diphosphate → AMP + Diphosphate in the cytosol. Adenine Phosphoribosyltransferase (EC 2.4.2.7, 2.4.2.8), encoded by EQW00_RS06090 [WP_001832698.1] or HMPREF0797_RS04545.
- Guanine + 5-Phospho-alpha-D-ribose 1-diphosphate → GMP + Diphosphate in the cytosol. Guanine Phosphoribosyltransferase (EC 2.4.2.22, 2.4.2.7, 2.4.2.8), encoded by HMPREF0797_RS07035 or hpt [WP_001832216.1].
- Hypoxanthine + 5-Phospho-alpha-D-ribose 1-diphosphate → IMP + Diphosphate in the cytosol. Hypoxanthine Phosphoribosyltransferase (Hypoxanthine) (EC 2.4.2.8), encoded by hpt [WP_001832216.1] or HMPREF0797_RS07035.
- 5-Phospho-alpha-D-ribose 1-diphosphate + uracil → Diphosphate + UMP in the cytosol. uracil phosphoribosyltransferase (EC 2.4.2.9), encoded by (HMPREF0797_RS01910 or HMPREF0797_RS02475 or upp [WP_001829916.1]) and HMPREF0797_RS02475.

Subsystem: Nucleotide salvage pathway